Carbon fixation in photosynthetic organisms in Bradyrhizobium diazoefficiens USDA 110
Subsystem of KBase model GCF_000011365.1, a genome-scale metabolic model of Bradyrhizobium diazoefficiens USDA 110. It holds 5 reactions and 13 genes.
The model file names no subsystems; reactions are grouped by the subsystem or pathway that their identifiers have in BiGG, VMH, KEGG or MetaCyc, so a group may be only a fragment of its pathway.

1. ATP:D-ribulose-5-phosphate 1-phosphotransferase (rxn01111_c0), EC 2.7.1.19
   ATP + D-Ribulose5-phosphate <-> ADP + H+ + D-Ribulose 1,5-bisphosphate  (cytosol)
   Genes: blr2582

2. 3-phospho-D-glycerate carboxy-lyase (dimerizing; D-ribulose-1,5-bisphosphate-forming) (rxn00018_c0), EC 4.1.1.39
   H2O + CO2 + D-Ribulose 1,5-bisphosphate <-> 2 H+ + 2 3-Phosphoglycerate  (cytosol)
   Genes: blr2585 or blr2586

3. Sedoheptulose 1,7-bisphosphate D-glyceraldehyde-3-phosphate-lyase (rxn01334_c0), EC 4.1.2.-, 4.1.2.13
   Sedoheptulose 1,7-bisphosphate <-> Glycerone-phosphate + D-Erythrose4-phosphate  (cytosol)
   Genes: (bll1521 and blr2584) or bll1520

4. D-Fructose 6-phosphate:D-glyceraldehyde-3-phosphate glycolaldehyde transferase (rxn00785_c0), EC 2.2.1.1
   D-fructose-6-phosphate + Glyceraldehyde3-phosphate <-> D-Xylulose5-phosphate + D-Erythrose4-phosphate  (cytosol)
   Genes: (blr2583 and bll1524) or (blr5427 and blr2169) or (blr5426 and blr2168)

5. D-fructose-6-phosphate D-erythrose-4-phosphate-lyase (adding phosphate; acetyl-phosphate-forming) (rxn00548_c0), EC 4.1.2.22
   Phosphate + D-fructose-6-phosphate -> H2O + Acetylphosphate + D-Erythrose4-phosphate  (cytosol)
   Genes: bll2518

Genes: blr2582, bll1521, blr2584, bll1520, blr2585, blr2586, bll2518, blr2583, bll1524, blr5427, blr2169, blr5426, blr2168